AGORA2 Klebsiella pneumoniae UHKPC40: Fructose and mannose metabolism
Organism: Klebsiella pneumoniae UHKPC40
28 reactions and 64 genes.
Reactions are grouped by the subsystem they have in other AGORA2 strains.

reaction | equation | compartment | EC | gene rule | PMID
ATP:D-allose 6-phosphotransferase | D-Allose + ATP <=> ADP + D-Allose 6-phosphate + proton | cytoplasm | - | WP_004150816.1 | -
alpha-D-mannosyl-3-phosphoglycerate phosphohydrolase | 2-(alpha-D-Mannosyl)-3-phosphoglycerate + Water <=> proton + 2(alpha-D-Mannosyl)-D-glycerate + hydrogenphosphate | cytoplasm | - | WP_002895164.1 | -
D-Fructose 2-phosphate phosphatase | beta-D-Fructose 2-phosphate + Water <=> D-Fructose + proton + hydrogenphosphate | cytoplasm | - | WP_002911505.1 | -
Hexokinase (D-Fructose:ATP) | ATP + D-Fructose => ADP + D-Fructose 6-phosphate + proton | cytoplasm | 2.7.1.1, 2.7.1.4 | - | -
ADP:D-fructose-6-phosphate 1-phosphotransferase | ADP + D-Fructose 6-phosphate <=> AMP + D-Fructose 1,6-bisphosphate + proton | cytoplasm | - | HK46_RS03855 or WP_002886941.1 or WP_004153884.1 or HK46_RS22080 or HK46_RS21225 or WP_002882537.1 or HK46_RS08145 | -
mannitol-1-phosphate 5-dehydrogenase | D-Mannitol 1-phosphate + Nicotinamide adenine dinucleotide <=> D-Fructose 6-phosphate + proton + Nicotinamide adenine dinucleotide - reduced | cytoplasm | 1.1.1.17 | WP_004152045.1 or HK46_RS06500 or HK46_RS06500 or WP_004152045.1 | -
Mannose-6-Phosphate Isomerase | D-Mannose 6-phosphate <=> D-Fructose 6-phosphate | cytoplasm | 5.3.1.8 | HK46_RS21595 or WP_002903312.1 or HK46_RS13455 | -
sorbitol-6-phosphate dehydrogenase | Nicotinamide adenine dinucleotide + D-Sorbitol 6-phosphate <=> D-Fructose 6-phosphate + proton + Nicotinamide adenine dinucleotide - reduced | cytoplasm | 1.1.1.140 | HK46_RS14270 or HK46_RS14040 or WP_002884614.1 or HK46_RS14040 or HK46_RS14270 or WP_002884614.1 | -
Ketohexokinase | ATP + D-Fructose => ADP + D-Fructose 1-phosphate + proton | cytoplasm | 2.7.1.3 | HK46_RS19285 | -
D-Fructose 1-Phosphate D-Glyceraldehyde-3-Phosphate-Lyase | D-Fructose 1-phosphate <=> Dihydroxyacetone phosphate + D-Glyceraldehyde | cytoplasm | 4.1.2.13 | HK46_RS22075 or HK46_RS18235 | -
L-fuculose 1-phosphate aldolase | L-Fuculose 1-phosphate <=> Dihydroxyacetone phosphate + (S)-lactaldehyde | cytoplasm | 4.1.2.17 | HK46_RS19200 or HK46_RS02780 | -
Rhamnulose-1-phosphate aldolase | L-Rhamnulose 1-phosphate <=> Dihydroxyacetone phosphate + (S)-lactaldehyde | cytoplasm | 4.1.2.19 | WP_002882882.1 or HK46_RS20860 | -
Triokinase | ATP + D-Glyceraldehyde => ADP + Glyceraldehyde 3-phosphate + proton | cytoplasm | 2.7.1.28 | HK46_RS21415 or HK46_RS07560 or WP_002904836.1 or WP_002915222.1 | -
D-mannitol dehydrogenase | D-Mannitol + Nicotinamide adenine dinucleotide <=> D-Fructose + proton + Nicotinamide adenine dinucleotide - reduced | cytoplasm | 1.1.1.67, 1.1.1.11 | WP_002912678.1 or HK46_RS16030 | -
xylose isomerase | D-glucose <=> D-Fructose | cytoplasm | 5.3.1.5 | WP_002891476.1 or HK46_RS15530 or HK46_RS06575 or WP_002923185.1 or WP_002914200.1 or WP_002922139.1 or HK46_RS14010 or WP_002884631.1 | -
ATP:erythritol 4-phosphotransferase | ATP + Erythritol <=> ADP + D-Erythritol 4-phosphate | cytoplasm | - | HK46_RS06160 or WP_002922944.1 | -
Fructose-2, 6-Bisphosphate 2-Phosphatase | beta-D-fructofuranose 2,6-bisphosphate(4-) + Water => D-Fructose 6-phosphate + hydrogenphosphate | cytoplasm | 3.1.3.46 | HK46_RS11440 or HK46_RS20745 | -
L-fucose isomerase | L-fucose <=> L-fuculose | cytoplasm | 5.3.1.25 | WP_002915510.1 or HK46_RS19185 | -
L-fuculokinase | ATP + L-fuculose => ADP + L-Fuculose 1-phosphate + proton | cytoplasm | 2.7.1.51 | WP_004151082.1 or HK46_RS19180 | -
Fucokinase | ATP + L-fucose => ADP + L-Fucose 1-phosphate + proton | cytoplasm | 2.7.1.52 | WP_002917970.1 or HK46_RS15750 or WP_002912941.1 | -
Hexokinase (D-Mannose:ATP) | ATP + D-Mannose => ADP + proton + D-Mannose 6-phosphate | cytoplasm | 2.7.1.1, 2.7.1.7 | - | -
Alpha-galactosidase (EC 3.2.1.22) | Water + mannotriose (beta-1,4) <=> D-Galactose + Melibiose | cytoplasm | 3.2.1.22 | WP_004151861.1 or HK46_RS20900 or HK46_RS24235 | -
L-rhamnose isomerase | L-Rhamnose <=> L-Rhamnulose | cytoplasm | 5.3.1.14 | WP_004150375.1 or HK46_RS20855 or WP_004150375.1 or HK46_RS20855 | -
rhamnulokinase | ATP + L-Rhamnulose => ADP + proton + L-Rhamnulose 1-phosphate | cytoplasm | 2.7.1.5 | HK46_RS20850 or WP_002882885.1 | -
D-Sorbitol Dehydrogenase (D-Fructose Producing) | Nicotinamide adenine dinucleotide + D-glucitol => D-Fructose + proton + Nicotinamide adenine dinucleotide - reduced | cytoplasm | 1.1.1.14, 1.1.1.15 | - | -
D-Sorbitol oxidoreductase | Nicotinamide adenine dinucleotide phosphate + D-glucitol <=> proton + Nicotinamide adenine dinucleotide phosphate - reduced + L-Sorbose | cytoplasm | - | - | -
salicylaldehyde:NAD+ oxidoreductase | Water + Nicotinamide adenine dinucleotide + Salicylaldehyde <=> 2 proton + Nicotinamide adenine dinucleotide - reduced + Salicylic acid, o-Hydroxybenzoic acid | cytoplasm | - | HK46_RS15160 or WP_002920570.1 or WP_002913227.1 or WP_002905425.1 or HK46_RS20365 | -
L-sorbose 1-phosphate reductase | Nicotinamide adenine dinucleotide phosphate - reduced + L-Sorbose 1-phosphate <=> Nicotinamide adenine dinucleotide phosphate + D-Sorbitol 6-phosphate | cytoplasm | 1.1.1.- | HK46_RS14065 or WP_002884587.1 | -

Genes: WP_004150816.1, HK46_RS03855, WP_002886941.1, WP_004153884.1, HK46_RS22080, HK46_RS21225, WP_002882537.1, HK46_RS08145, WP_002895164.1, WP_002911505.1, HK46_RS06160, WP_002922944.1, HK46_RS22075, HK46_RS18235, HK46_RS11440, HK46_RS20745, WP_002915510.1, HK46_RS19185, WP_004151082.1, HK46_RS19180, HK46_RS19200, HK46_RS02780, WP_002917970.1, HK46_RS15750, WP_002912941.1, HK46_RS19285, WP_004152045.1, HK46_RS06500, HK46_RS21595, WP_002903312.1, HK46_RS13455, WP_004151861.1, HK46_RS20900, HK46_RS24235, WP_002912678.1, HK46_RS16030, WP_004150375.1, HK46_RS20855, HK46_RS20850, WP_002882885.1, WP_002882882.1, HK46_RS20860, HK46_RS14270, HK46_RS14040, WP_002884614.1, HK46_RS15160, WP_002920570.1, WP_002913227.1, WP_002905425.1, HK46_RS20365, HK46_RS14065, WP_002884587.1, HK46_RS21415, HK46_RS07560, WP_002904836.1, WP_002915222.1, WP_002891476.1, HK46_RS15530, HK46_RS06575, WP_002923185.1, WP_002914200.1, WP_002922139.1, HK46_RS14010, WP_002884631.1